Fatty acid biosynthesis in Maridesulfovibrio salexigens DSM 2638
Subsystem of KBase model GCF_000023445.1, a genome-scale metabolic model of Maridesulfovibrio salexigens DSM 2638. It holds 29 reactions and 17 genes.
The model file names no subsystems; reactions are grouped by the subsystem or pathway that their identifiers have in BiGG, VMH, KEGG or MetaCyc, so a group may be only a fragment of its pathway.

reaction | equation | compartment | EC | gene rule | PMID
biotin-carboxyl-carrier-protein:carbon-dioxide ligase (ADP-forming) | ATP + H2CO3 + Holo-[carboxylase] ⇌ ADP + Phosphate + H+ + Carboxybiotin-carboxyl-carrier protein | cytosol | 6.3.4.14 | DESAL_RS14395 and DESAL_RS11720 | -
Dodecanoyl-[acyl-carrier protein]:malonyl-CoA C-acyltransferase(decarboxylating, oxoacyl- and enoyl-reducing) | NADH + 2 H+ + (2E)-Dodecenoyl-[acp] → NAD + Dodecanoyl-ACP | cytosol | 1.3.1.9, 2.3.1.86 | DESAL_RS10145 | -
dodecanoyl-[acyl-carrier-protein]:malonyl-[acyl-carrier-protein] C-acyltransferase (decarboxylating) | Dodecanoyl-ACP + Malonyl-acyl-carrierprotein- → CO2 + 3-oxotetradecanoyl-acp + ACP | cytosol | 2.3.1.179, 2.3.1.180, 2.3.1.41 | (DESAL_RS02710 and DESAL_RS18600 and DESAL_RS03315 and DESAL_RS03300 and DESAL_RS02635) or DESAL_RS02720 | -
(3R)-3-Hydroxytetradecanoyl-[acyl-carrier-protein]:NADP+ oxidoreductase | NADP + HMA ⇌ NADPH + 3-oxotetradecanoyl-acp | cytosol | 1.1.1.100, 2.3.1.85, 2.3.1.86 | DESAL_RS03310 and DESAL_RS09210 and DESAL_RS02890 and DESAL_RS02725 | -
[Acyl-carrier-protein] acetyltransferase | CoA + H+ + hexadecanoyl-acp ⇌ Palmitoyl-CoA + ACP | cytosol | - | DESAL_RS19140 | -
Malonyl-CoA:[acyl-carrier-protein] S-malonyltransferase | H+ + Malonyl-CoA + ACP ⇌ CoA + Malonyl-acyl-carrierprotein- | cytosol | 2.3.1.39, 2.3.1.85, 2.3.1.86 | DESAL_RS19140 | -
butyryl-[acyl-carrier protein]:malonyl-[acyl-carrier-protein] C-acyltransferase (decarboxylating) | Butyryl-ACP + Malonyl-acyl-carrierprotein- → CO2 + 3-Oxohexanoyl-[acp] + ACP | cytosol | 2.3.1.179, 2.3.1.180, 2.3.1.41 | (DESAL_RS02710 and DESAL_RS18600 and DESAL_RS03315 and DESAL_RS03300 and DESAL_RS02635) or DESAL_RS02720 | -
(3R)-3-Hydroxyhexanoyl-[acyl-carrier-protein]:NADP+ oxidoreductase | NADP + D-3-Hydroxyhexanoyl-[acp] ⇌ NADPH + 3-Oxohexanoyl-[acp] | cytosol | 1.1.1.100, 2.3.1.85, 2.3.1.86 | DESAL_RS03310 and DESAL_RS09210 and DESAL_RS02890 and DESAL_RS02725 | -
acetyl-CoA:[acyl-carrier-protein] S-acetyltransferase | Acetyl-CoA + ACP ⇌ CoA + Acetyl-ACP | cytosol | 2.3.1.179, 2.3.1.180, 2.3.1.38 | DESAL_RS02710 and DESAL_RS18600 and DESAL_RS03315 and DESAL_RS03300 and DESAL_RS02635 | -
Acyl-[acyl-carrier-protein]:malonyl-[acyl-carrier-protein] C-acyltransferase (decarboxylating) | Malonyl-acyl-carrierprotein- + Acetyl-ACP → CO2 + Acetoacetyl-ACP + ACP | cytosol | 2.3.1.179, 2.3.1.180, 2.3.1.41 | (DESAL_RS02710 and DESAL_RS18600 and DESAL_RS03315 and DESAL_RS03300 and DESAL_RS02635) or DESAL_RS02720 | -
(3R)-3-Hydroxybutanoyl-[acyl-carrier protein]:NADP+ oxidoreductase | NADP + (R)-3-Hydroxybutanoyl-[acyl-carrier protein] ⇌ NADPH + Acetoacetyl-ACP | cytosol | 1.1.1.100, 2.3.1.85, 2.3.1.86 | DESAL_RS03310 and DESAL_RS09210 and DESAL_RS02890 and DESAL_RS02725 | -
fatty-acyl-ACP synthase (n-C14:0ACP), mitochondrial | H2O + 2 NADP + CO2 + Myristoyl-ACP + ACP → 2 NADPH + 2 H+ + Dodecanoyl-ACP + Malonyl-acyl-carrierprotein- | cytosol | - | - | -
hexanoyl-[acyl-carrier protein]:malonyl-[acyl-carrier-protein] C-acyltransferase (decarboxylating) | H+ + Hexanoyl-ACP + Malonyl-acyl-carrierprotein- → CO2 + 3-oxooctanoyl-acp + ACP | cytosol | 2.3.1.179, 2.3.1.180, 2.3.1.41 | (DESAL_RS02710 and DESAL_RS18600 and DESAL_RS03315 and DESAL_RS03300 and DESAL_RS02635) or DESAL_RS02720 | -
(3R)-3-Hydroxyoctanoyl-[acyl-carrier-protein]:NADP+ oxidoreductase | NADP + (R)-3-Hydroxyoctanoyl-[acyl-carrier protein] ⇌ NADPH + H+ + 3-oxooctanoyl-acp | cytosol | 1.1.1.100, 2.3.1.85, 2.3.1.86 | DESAL_RS03310 and DESAL_RS09210 and DESAL_RS02890 and DESAL_RS02725 | -
Decanoyl-[acyl-carrier protein]:malonyl-[acyl-carrier-protein] C-acyltransferase (decarboxylating) | Decanoyl-ACP + Malonyl-acyl-carrierprotein- → CO2 + 3-oxododecanoyl-acp + ACP | cytosol | 2.3.1.179, 2.3.1.180, 2.3.1.41 | (DESAL_RS02710 and DESAL_RS18600 and DESAL_RS03315 and DESAL_RS03300 and DESAL_RS02635) or DESAL_RS02720 | -
(3R)-3-Hydroxydodecanoyl-[acyl-carrier-protein]:NADP+ oxidoreductase | NADP + D-3-Hydroxydodecanoyl-[acp] ⇌ NADPH + 3-oxododecanoyl-acp | cytosol | 1.1.1.100, 2.3.1.85, 2.3.1.86 | DESAL_RS03310 and DESAL_RS09210 and DESAL_RS02890 and DESAL_RS02725 | -
Tetradecanoyl-[acyl-carrier protein]:malonyl-[acyl-carrier-protein] C-acyltransferase (decarboxylating) | Myristoyl-ACP + Malonyl-acyl-carrierprotein- → CO2 + 3-oxohexadecanoyl-acp + ACP | cytosol | 2.3.1.179, 2.3.1.180, 2.3.1.41 | (DESAL_RS02710 and DESAL_RS18600 and DESAL_RS03315 and DESAL_RS03300 and DESAL_RS02635) or DESAL_RS02720 | -
(3R)-3-Hydroxypalmitoyl-[acyl-carrier-protein]:NADP+ oxidoreductase | NADP + R-3-hydroxypalmitoyl-acyl-carrierprotein- ⇌ NADPH + 3-oxohexadecanoyl-acp | cytosol | 1.1.1.100, 2.3.1.85, 2.3.1.86 | DESAL_RS03310 and DESAL_RS09210 and DESAL_RS02890 and DESAL_RS02725 | -
Octanoyl-[acyl-carrier protein]:malonyl-[acyl-carrier-protein] C-acyltransferase (decarboxylating) | Octanoyl-ACP + Malonyl-acyl-carrierprotein- → CO2 + 3-oxodecanoyl-acp + ACP | cytosol | 2.3.1.179, 2.3.1.180, 2.3.1.41 | (DESAL_RS02710 and DESAL_RS18600 and DESAL_RS03315 and DESAL_RS03300 and DESAL_RS02635) or DESAL_RS02720 | -
(3R)-3-Hydroxydecanoyl-[acyl-carrier-protein]:NADP+ oxidoreductase | NADP + (R)-3-Hydroxydecanoyl-[acyl-carrier protein] ⇌ NADPH + H+ + 3-oxodecanoyl-acp | cytosol | 1.1.1.100, 2.3.1.85, 2.3.1.86 | DESAL_RS03310 and DESAL_RS09210 and DESAL_RS02890 and DESAL_RS02725 | -
Decanoyl-[acyl-carrier protein]:malonyl-CoA C-acyltransferase(decarboxylating, oxoacyl- and enoyl-reducing) | NADH + 2 H+ + (2E)-Decenoyl-[acp] → NAD + Decanoyl-ACP | cytosol | 1.3.1.9, 2.3.1.86 | DESAL_RS10145 | -
Butyryl-[acyl-carrier protein]:malonyl-CoA C-acyltransferase(decarboxylating, oxoacyl- and enoyl-reducing) | NADH + 2 H+ + But-2-enoyl-[acyl-carrier protein] → NAD + Butyryl-ACP | cytosol | 1.3.1.9, 2.3.1.86 | DESAL_RS10145 | -
rxn07579 | NADH + H+ + (2E)-Octadecenoyl-[acp] ⇌ NAD + Stearoyl-[acyl-carrier protein] | cytosol | 1.3.1.-, 1.3.1.9 | DESAL_RS10145 | -
fatty-acid--CoA ligase (hexadecenoate), peroxisomal | ATP + CoA + hexadecenoate → PPi + AMP + Hexadecenoyl-CoA | cytosol | - | DESAL_RS12395 and DESAL_RS03735 and DESAL_RS00785 | -
Octanoyl-[acyl-carrier protein]:malonyl-CoA C-acyltransferase(decarboxylating, oxoacyl- and enoyl-reducing) | NADH + H+ + (2E)-Octenoyl-[acp] → NAD + Octanoyl-ACP | cytosol | 1.3.1.9, 2.3.1.86 | DESAL_RS10145 | -
Palmitate:CoA ligase (AMP-forming) | ATP + CoA + Palmitate → PPi + AMP + H+ + Palmitoyl-CoA | cytosol | 6.2.1.3 | DESAL_RS12395 and DESAL_RS00785 and DESAL_RS03735 | -
Hexadecanoyl-[acyl-carrier protein]:malonyl-CoA C-acyltransferase(decarboxylating, oxoacyl- and enoyl-reducing) | NADH + H+ + (2E)-Hexadecenoyl-[acp] → NAD + hexadecanoyl-acp | cytosol | 1.3.1.9, 2.3.1.86 | DESAL_RS10145 | -
Tetradecanoyl-[acyl-carrier protein]:malonyl-CoA C-acyltransferase(decarboxylating, oxoacyl- and enoyl-reducing) | NADH + 2 H+ + (2E)-Tetradecenoyl-[acp] → NAD + Myristoyl-ACP | cytosol | 1.3.1.9, 2.3.1.86 | DESAL_RS10145 | -
Hexanoyl-[acyl-carrier protein]:malonyl-CoA C-acyltransferase(decarboxylating, oxoacyl- and enoyl-reducing) | NADH + H+ + (2E)-Hexenoyl-[acp] → NAD + Hexanoyl-ACP | cytosol | 1.3.1.9, 2.3.1.86 | DESAL_RS10145 | -